Pathway: Metabolic pathways - Burkholderia thailandensis MSMB59 (part 1 of 10)
KEGG pathway btv01100
Organism: Burkholderia thailandensis MSMB59 (Prokaryotes > Bacteria > Betaproteobacteria > Burkholderia)
Genes are placed on KEGG's reference pathway by orthology. The organism may not use every step.
Only part of this genome's gene assignments is listed here.
Class: Pathway map

## Fatty acid biosynthesis, elongation (module M00083, complete in this genome)
1. Acetyl-[acyl-carrier protein] + Malonyl-[acyl-carrier protein] <=> Acetoacetyl-[acp]. Acetyl-[acyl-carrier protein] + Malonyl-[acyl-carrier protein] <=> Acetoacetyl-[acp] + CO2 + Acyl-carrier protein (R04355, EC 2.3.1.179). Catalysed by 3-oxoacyl-[acyl-carrier-protein] synthase II: fabF (BTHA_1506).
2. Acetoacetyl-[acp] <=> (3R)-3-Hydroxybutanoyl-[acyl-carrier protein]. (3R)-3-Hydroxybutanoyl-[acyl-carrier protein] + NADP+ <=> Acetoacetyl-[acp] + NADPH + H+ (R04533, EC 1.1.1.100). Catalysed by 3-oxoacyl-[acyl-carrier protein] reductase: BTHA_2896, BTHA_3033.
3. (3R)-3-Hydroxybutanoyl-[acyl-carrier protein] <=> But-2-enoyl-[acyl-carrier protein]. (3R)-3-Hydroxybutanoyl-[acyl-carrier protein] <=> But-2-enoyl-[acyl-carrier protein] + H2O (R04428, EC 4.2.1.59). Catalysed by 3-hydroxyacyl-[acyl-carrier-protein] dehydratase: fabZ (BTHA_1877).
4. But-2-enoyl-[acyl-carrier protein] <=> Butyryl-[acp]. Butyryl-[acp] + NAD+ <=> But-2-enoyl-[acyl-carrier protein] + NADH + H+ (R04429, EC 1.3.1.9). Catalysed by enoyl-[acyl-carrier protein] reductase I: fabI (BTHA_1816), BTHA_5759; enoyl-[acyl-carrier protein] reductase / trans-2-enoyl-CoA reductase (NAD+): BTHA_2540. Alternatively: Butyryl-[acp] + NADP+ <=> But-2-enoyl-[acyl-carrier protein] + NADPH + H+ (R04430, EC 1.3.1.10). Catalysed by enoyl-[acyl-carrier protein] reductase I: fabI, BTHA_5759.
5. Butyryl-[acp] + Malonyl-[acyl-carrier protein] <=> 3-Oxohexanoyl-[acp]. Butyryl-[acp] + Malonyl-[acyl-carrier protein] <=> 3-Oxohexanoyl-[acp] + CO2 + Acyl-carrier protein (R04952, EC 2.3.1.179). Catalysed by 3-oxoacyl-[acyl-carrier-protein] synthase II: fabF.
6. 3-Oxohexanoyl-[acp] <=> (3R)-3-Hydroxyhexanoyl-[acyl-carrier protein]. (3R)-3-Hydroxyhexanoyl-[acyl-carrier protein] + NADP+ <=> 3-Oxohexanoyl-[acp] + NADPH + H+ (R04953, EC 1.1.1.100). Catalysed by 3-oxoacyl-[acyl-carrier protein] reductase: BTHA_2896, BTHA_3033.
7. (3R)-3-Hydroxyhexanoyl-[acyl-carrier protein] <=> trans-Hex-2-enoyl-[acp]. (3R)-3-Hydroxyhexanoyl-[acyl-carrier protein] <=> trans-Hex-2-enoyl-[acp] + H2O (R04954, EC 4.2.1.59). Catalysed by 3-hydroxyacyl-[acyl-carrier-protein] dehydratase: fabZ.
8. trans-Hex-2-enoyl-[acp] <=> Hexanoyl-[acp]. Hexanoyl-[acp] + NAD+ <=> trans-Hex-2-enoyl-[acp] + NADH + H+ (R04955, EC 1.3.1.9). Catalysed by enoyl-[acyl-carrier protein] reductase I: fabI, BTHA_5759; enoyl-[acyl-carrier protein] reductase / trans-2-enoyl-CoA reductase (NAD+): BTHA_2540. Alternatively: Hexanoyl-[acp] + NADP+ <=> trans-Hex-2-enoyl-[acp] + NADPH + H+ (R04956, EC 1.3.1.10). Catalysed by enoyl-[acyl-carrier protein] reductase I: fabI, BTHA_5759.
9. Hexanoyl-[acp] + Malonyl-[acyl-carrier protein] <=> 3-Oxooctanoyl-[acp]. Hexanoyl-[acp] + Malonyl-[acyl-carrier protein] <=> 3-Oxooctanoyl-[acp] + CO2 + Acyl-carrier protein (R04957, EC 2.3.1.179). Catalysed by 3-oxoacyl-[acyl-carrier-protein] synthase II: fabF.
10. 3-Oxooctanoyl-[acp] <=> (3R)-3-Hydroxyoctanoyl-[acyl-carrier protein]. (3R)-3-Hydroxyoctanoyl-[acyl-carrier protein] + NADP+ <=> 3-Oxooctanoyl-[acp] + NADPH + H+ (R04536, EC 1.1.1.100). Catalysed by 3-oxoacyl-[acyl-carrier protein] reductase: BTHA_2896, BTHA_3033.
11. (3R)-3-Hydroxyoctanoyl-[acyl-carrier protein] <=> trans-Oct-2-enoyl-[acp]. (3R)-3-Hydroxyoctanoyl-[acyl-carrier protein] <=> trans-Oct-2-enoyl-[acp] + H2O (R04537, EC 4.2.1.59). Catalysed by 3-hydroxyacyl-[acyl-carrier-protein] dehydratase: fabZ.
12. trans-Oct-2-enoyl-[acp] <=> Octanoyl-[acp]. Octanoyl-[acp] + NAD+ <=> trans-Oct-2-enoyl-[acp] + NADH + H+ (R04958, EC 1.3.1.9). Catalysed by enoyl-[acyl-carrier protein] reductase I: fabI, BTHA_5759; enoyl-[acyl-carrier protein] reductase / trans-2-enoyl-CoA reductase (NAD+): BTHA_2540. Alternatively: Octanoyl-[acp] + NADP+ <=> trans-Oct-2-enoyl-[acp] + NADPH + H+ (R04959, EC 1.3.1.10). Catalysed by enoyl-[acyl-carrier protein] reductase I: fabI, BTHA_5759.
13. Octanoyl-[acp] + Malonyl-[acyl-carrier protein] <=> 3-Oxodecanoyl-[acp]. Octanoyl-[acp] + Malonyl-[acyl-carrier protein] <=> 3-Oxodecanoyl-[acp] + CO2 + Acyl-carrier protein (R04960, EC 2.3.1.179). Catalysed by 3-oxoacyl-[acyl-carrier-protein] synthase II: fabF.
14. 3-Oxodecanoyl-[acp] <=> (3R)-3-Hydroxydecanoyl-[acyl-carrier protein]. (3R)-3-Hydroxydecanoyl-[acyl-carrier protein] + NADP+ <=> 3-Oxodecanoyl-[acp] + NADPH (R04534, EC 1.1.1.100). Catalysed by 3-oxoacyl-[acyl-carrier protein] reductase: BTHA_2896, BTHA_3033.
15. (3R)-3-Hydroxydecanoyl-[acyl-carrier protein] <=> trans-Dec-2-enoyl-[acp]. (3R)-3-Hydroxydecanoyl-[acyl-carrier protein] <=> trans-Dec-2-enoyl-[acp] + H2O (R04535, EC 4.2.1.59). Catalysed by 3-hydroxyacyl-[acyl-carrier-protein] dehydratase: fabZ.
16. trans-Dec-2-enoyl-[acp] <=> Decanoyl-[acp]. Decanoyl-[acp] + NAD+ <=> trans-Dec-2-enoyl-[acp] + NADH + H+ (R04961, EC 1.3.1.9). Catalysed by enoyl-[acyl-carrier protein] reductase I: fabI, BTHA_5759; enoyl-[acyl-carrier protein] reductase / trans-2-enoyl-CoA reductase (NAD+): BTHA_2540. Alternatively: Decanoyl-[acp] + NADP+ <=> trans-Dec-2-enoyl-[acp] + NADPH + H+ (R04962, EC 1.3.1.10). Catalysed by enoyl-[acyl-carrier protein] reductase I: fabI, BTHA_5759.
17. Decanoyl-[acp] + Malonyl-[acyl-carrier protein] <=> 3-Oxododecanoyl-[acp]. Decanoyl-[acp] + Malonyl-[acyl-carrier protein] <=> 3-Oxododecanoyl-[acp] + CO2 + Acyl-carrier protein (R04963, EC 2.3.1.179). Catalysed by 3-oxoacyl-[acyl-carrier-protein] synthase II: fabF.
18. 3-Oxododecanoyl-[acp] <=> (3R)-3-Hydroxydodecanoyl-[acyl-carrier protein]. (3R)-3-Hydroxydodecanoyl-[acyl-carrier protein] + NADP+ <=> 3-Oxododecanoyl-[acp] + NADPH + H+ (R04964, EC 1.1.1.100). Catalysed by 3-oxoacyl-[acyl-carrier protein] reductase: BTHA_2896, BTHA_3033.
19. (3R)-3-Hydroxydodecanoyl-[acyl-carrier protein] <=> trans-Dodec-2-enoyl-[acp]. (3R)-3-Hydroxydodecanoyl-[acyl-carrier protein] <=> trans-Dodec-2-enoyl-[acp] + H2O (R04965, EC 4.2.1.59). Catalysed by 3-hydroxyacyl-[acyl-carrier-protein] dehydratase: fabZ.
20. trans-Dodec-2-enoyl-[acp] <=> Dodecanoyl-[acyl-carrier protein]. Dodecanoyl-[acyl-carrier protein] + NAD+ <=> trans-Dodec-2-enoyl-[acp] + NADH + H+ (R04724, EC 1.3.1.9). Catalysed by enoyl-[acyl-carrier protein] reductase I: fabI, BTHA_5759; enoyl-[acyl-carrier protein] reductase / trans-2-enoyl-CoA reductase (NAD+): BTHA_2540. Alternatively: Dodecanoyl-[acyl-carrier protein] + NADP+ <=> trans-Dodec-2-enoyl-[acp] + NADPH + H+ (R04725, EC 1.3.1.10). Catalysed by enoyl-[acyl-carrier protein] reductase I: fabI, BTHA_5759.
21. Dodecanoyl-[acyl-carrier protein] + Malonyl-[acyl-carrier protein] <=> 3-Oxotetradecanoyl-[acp]. Dodecanoyl-[acyl-carrier protein] + Malonyl-[acyl-carrier protein] <=> 3-Oxotetradecanoyl-[acp] + CO2 + Acyl-carrier protein (R04726, EC 2.3.1.179). Catalysed by 3-oxoacyl-[acyl-carrier-protein] synthase II: fabF.
22. 3-Oxotetradecanoyl-[acp] <=> (3R)-3-Hydroxytetradecanoyl-[acyl-carrier protein]. (3R)-3-Hydroxytetradecanoyl-[acyl-carrier protein] + NADP+ <=> 3-Oxotetradecanoyl-[acp] + NADPH + H+ (R04566, EC 1.1.1.100). Catalysed by 3-oxoacyl-[acyl-carrier protein] reductase: BTHA_2896, BTHA_3033.
23. (3R)-3-Hydroxytetradecanoyl-[acyl-carrier protein] <=> trans-Tetradec-2-enoyl-[acp]. (3R)-3-Hydroxytetradecanoyl-[acyl-carrier protein] <=> trans-Tetradec-2-enoyl-[acp] + H2O (R04568, EC 4.2.1.59). Catalysed by 3-hydroxyacyl-[acyl-carrier-protein] dehydratase: fabZ.
24. trans-Tetradec-2-enoyl-[acp] <=> Tetradecanoyl-[acp]. Tetradecanoyl-[acp] + NAD+ <=> trans-Tetradec-2-enoyl-[acp] + NADH + H+ (R04966, EC 1.3.1.9). Catalysed by enoyl-[acyl-carrier protein] reductase I: fabI, BTHA_5759; enoyl-[acyl-carrier protein] reductase / trans-2-enoyl-CoA reductase (NAD+): BTHA_2540. Alternatively: Tetradecanoyl-[acp] + NADP+ <=> trans-Tetradec-2-enoyl-[acp] + NADPH + H+ (R04967, EC 1.3.1.10). Catalysed by enoyl-[acyl-carrier protein] reductase I: fabI, BTHA_5759.
25. Tetradecanoyl-[acp] + Malonyl-[acyl-carrier protein] <=> 3-Oxohexadecanoyl-[acp]. Tetradecanoyl-[acp] + Malonyl-[acyl-carrier protein] <=> 3-Oxohexadecanoyl-[acp] + CO2 + Acyl-carrier protein (R04968, EC 2.3.1.179). Catalysed by 3-oxoacyl-[acyl-carrier-protein] synthase II: fabF.
26. 3-Oxohexadecanoyl-[acp] <=> (3R)-3-Hydroxypalmitoyl-[acyl-carrier protein]. (3R)-3-Hydroxypalmitoyl-[acyl-carrier protein] + NADP+ <=> 3-Oxohexadecanoyl-[acp] + NADPH + H+ (R04543, EC 1.1.1.100). Catalysed by 3-oxoacyl-[acyl-carrier protein] reductase: BTHA_2896, BTHA_3033.
27. (3R)-3-Hydroxypalmitoyl-[acyl-carrier protein] <=> trans-Hexadec-2-enoyl-[acp]. (3R)-3-Hydroxypalmitoyl-[acyl-carrier protein] <=> trans-Hexadec-2-enoyl-[acp] + H2O (R04544, EC 4.2.1.59). Catalysed by 3-hydroxyacyl-[acyl-carrier-protein] dehydratase: fabZ.
28. trans-Hexadec-2-enoyl-[acp] <=> Hexadecanoyl-[acp]. Hexadecanoyl-[acp] + NAD+ <=> trans-Hexadec-2-enoyl-[acp] + NADH + H+ (R04969, EC 1.3.1.9). Catalysed by enoyl-[acyl-carrier protein] reductase I: fabI, BTHA_5759; enoyl-[acyl-carrier protein] reductase / trans-2-enoyl-CoA reductase (NAD+): BTHA_2540. Alternatively: Hexadecanoyl-[acp] + NADP+ <=> trans-Hexadec-2-enoyl-[acp] + NADPH + H+ (R04970, EC 1.3.1.10). Catalysed by enoyl-[acyl-carrier protein] reductase I: fabI, BTHA_5759.

## beta-Oxidation (module M00087, complete in this genome)
1. Palmitoyl-CoA <=> trans-Hexadec-2-enoyl-CoA. Palmitoyl-CoA + FAD <=> trans-Hexadec-2-enoyl-CoA + FADH2 (R01279, EC 1.3.8.8). Catalysed by long-chain-acyl-CoA dehydrogenase: acadl (BTHA_475).
2. trans-Hexadec-2-enoyl-CoA <=> (S)-3-Hydroxyhexadecanoyl-CoA. (S)-3-Hydroxyhexadecanoyl-CoA <=> trans-Hexadec-2-enoyl-CoA + H2O (R04738, EC 4.2.1.17). Catalysed by enoyl-CoA hydratase: BTHA_881; 3-hydroxyacyl-CoA dehydrogenase / enoyl-CoA hydratase / 3-hydroxybutyryl-CoA epimerase: BTHA_477.
3. (S)-3-Hydroxyhexadecanoyl-CoA <=> 3-Oxopalmitoyl-CoA. (S)-3-Hydroxyhexadecanoyl-CoA + NAD+ <=> 3-Oxopalmitoyl-CoA + NADH + H+ (R04737, EC 1.1.1.35). Catalysed by 3-hydroxyacyl-CoA dehydrogenase / enoyl-CoA hydratase / 3-hydroxybutyryl-CoA epimerase: BTHA_477; 3-hydroxyacyl-CoA dehydrogenase: BTHA_3417.
4. 3-Oxopalmitoyl-CoA <=> Tetradecanoyl-CoA + Acetyl-CoA. Tetradecanoyl-CoA + Acetyl-CoA <=> CoA + 3-Oxopalmitoyl-CoA (R03991, EC 2.3.1.16). Catalysed by acetyl-CoA acyltransferase: BTHA_3416.
5. Tetradecanoyl-CoA <=> trans-Tetradec-2-enoyl-CoA. Tetradecanoyl-CoA + FAD <=> trans-Tetradec-2-enoyl-CoA + FADH2 (R03990, EC 1.3.8.8). Catalysed by long-chain-acyl-CoA dehydrogenase: acadl.
6. trans-Tetradec-2-enoyl-CoA <=> (S)-3-Hydroxytetradecanoyl-CoA. (S)-3-Hydroxytetradecanoyl-CoA <=> trans-Tetradec-2-enoyl-CoA + H2O (R04740, EC 4.2.1.17). Catalysed by enoyl-CoA hydratase: BTHA_881; 3-hydroxyacyl-CoA dehydrogenase / enoyl-CoA hydratase / 3-hydroxybutyryl-CoA epimerase: BTHA_477.
7. (S)-3-Hydroxytetradecanoyl-CoA <=> 3-Oxotetradecanoyl-CoA. (S)-3-Hydroxytetradecanoyl-CoA + NAD+ <=> 3-Oxotetradecanoyl-CoA + NADH (R04739, EC 1.1.1.35). Catalysed by 3-hydroxyacyl-CoA dehydrogenase / enoyl-CoA hydratase / 3-hydroxybutyryl-CoA epimerase: BTHA_477; 3-hydroxyacyl-CoA dehydrogenase: BTHA_3417.
8. 3-Oxotetradecanoyl-CoA <=> Lauroyl-CoA + Acetyl-CoA. Lauroyl-CoA + Acetyl-CoA <=> CoA + 3-Oxotetradecanoyl-CoA (R03858, EC 2.3.1.16). Catalysed by acetyl-CoA acyltransferase: BTHA_3416.
9. Lauroyl-CoA <=> 2-trans-Dodecenoyl-CoA. Lauroyl-CoA + FAD <=> 2-trans-Dodecenoyl-CoA + FADH2 (R03857, EC 1.3.8.8). Catalysed by long-chain-acyl-CoA dehydrogenase: acadl.
10. 2-trans-Dodecenoyl-CoA <=> (S)-3-Hydroxydodecanoyl-CoA. (S)-3-Hydroxydodecanoyl-CoA <=> 2-trans-Dodecenoyl-CoA + H2O (R04170, EC 4.2.1.17). Catalysed by enoyl-CoA hydratase: BTHA_881; 3-hydroxyacyl-CoA dehydrogenase / enoyl-CoA hydratase / 3-hydroxybutyryl-CoA epimerase: BTHA_477.
11. (S)-3-Hydroxydodecanoyl-CoA <=> 3-Oxododecanoyl-CoA. (S)-3-Hydroxydodecanoyl-CoA + NAD+ <=> 3-Oxododecanoyl-CoA + NADH + H+ (R04741, EC 1.1.1.35). Catalysed by 3-hydroxyacyl-CoA dehydrogenase / enoyl-CoA hydratase / 3-hydroxybutyryl-CoA epimerase: BTHA_477; 3-hydroxyacyl-CoA dehydrogenase: BTHA_3417.
12. 3-Oxododecanoyl-CoA <=> Decanoyl-CoA + Acetyl-CoA. Decanoyl-CoA + Acetyl-CoA <=> CoA + 3-Oxododecanoyl-CoA (R04742, EC 2.3.1.16). Catalysed by acetyl-CoA acyltransferase: BTHA_3416.
13. Decanoyl-CoA <=> trans-Dec-2-enoyl-CoA. Decanoyl-CoA + FAD <=> trans-Dec-2-enoyl-CoA + FADH2 (R04754, EC 1.3.8.8). Catalysed by long-chain-acyl-CoA dehydrogenase: acadl.
14. trans-Dec-2-enoyl-CoA <=> (S)-Hydroxydecanoyl-CoA. (S)-Hydroxydecanoyl-CoA <=> trans-Dec-2-enoyl-CoA + H2O (R04744, EC 4.2.1.17). Catalysed by enoyl-CoA hydratase: BTHA_881; 3-hydroxyacyl-CoA dehydrogenase / enoyl-CoA hydratase / 3-hydroxybutyryl-CoA epimerase: BTHA_477.
15. (S)-Hydroxydecanoyl-CoA <=> 3-Oxodecanoyl-CoA. (S)-Hydroxydecanoyl-CoA + NAD+ <=> 3-Oxodecanoyl-CoA + NADH + H+ (R04743, EC 1.1.1.35). Catalysed by 3-hydroxyacyl-CoA dehydrogenase: BTHA_3417.
16. 3-Oxodecanoyl-CoA <=> Octanoyl-CoA + Acetyl-CoA. Octanoyl-CoA + Acetyl-CoA <=> CoA + 3-Oxodecanoyl-CoA (R03778, EC 2.3.1.16). Catalysed by acetyl-CoA acyltransferase: BTHA_3416.
17. Octanoyl-CoA <=> trans-Oct-2-enoyl-CoA. Octanoyl-CoA + FAD <=> trans-Oct-2-enoyl-CoA + FADH2 (R03777, EC 1.3.8.8). Catalysed by long-chain-acyl-CoA dehydrogenase: acadl.
18. trans-Oct-2-enoyl-CoA <=> (S)-3-Hydroxyoctanoyl-CoA. (S)-3-Hydroxyoctanoyl-CoA <=> trans-Oct-2-enoyl-CoA + H2O (R04746, EC 4.2.1.17). Catalysed by enoyl-CoA hydratase: BTHA_881; 3-hydroxyacyl-CoA dehydrogenase / enoyl-CoA hydratase / 3-hydroxybutyryl-CoA epimerase: BTHA_477.
19. (S)-3-Hydroxyoctanoyl-CoA <=> 3-Oxooctanoyl-CoA. (S)-3-Hydroxyoctanoyl-CoA + NAD+ <=> 3-Oxooctanoyl-CoA + NADH + H+ (R04745, EC 1.1.1.35). Catalysed by 3-hydroxyacyl-CoA dehydrogenase / enoyl-CoA hydratase / 3-hydroxybutyryl-CoA epimerase: BTHA_477; 3-hydroxyacyl-CoA dehydrogenase: BTHA_3417.
20. 3-Oxooctanoyl-CoA <=> Hexanoyl-CoA + Acetyl-CoA. Hexanoyl-CoA + Acetyl-CoA <=> CoA + 3-Oxooctanoyl-CoA (R04747, EC 2.3.1.16). Catalysed by acetyl-CoA acyltransferase: BTHA_3416.
21. Hexanoyl-CoA <=> trans-Hex-2-enoyl-CoA. Hexanoyl-CoA + FAD <=> trans-Hex-2-enoyl-CoA + FADH2 (R04751, EC 1.3.8.8). Catalysed by long-chain-acyl-CoA dehydrogenase: acadl.
22. trans-Hex-2-enoyl-CoA <=> (S)-Hydroxyhexanoyl-CoA. (S)-Hydroxyhexanoyl-CoA <=> trans-Hex-2-enoyl-CoA + H2O (R04749, EC 4.2.1.17). Catalysed by enoyl-CoA hydratase: BTHA_881; 3-hydroxyacyl-CoA dehydrogenase / enoyl-CoA hydratase / 3-hydroxybutyryl-CoA epimerase: BTHA_477.
23. (S)-Hydroxyhexanoyl-CoA <=> 3-Oxohexanoyl-CoA. (S)-Hydroxyhexanoyl-CoA + NAD+ <=> 3-Oxohexanoyl-CoA + NADH + H+ (R04748, EC 1.1.1.35). Catalysed by 3-hydroxyacyl-CoA dehydrogenase / enoyl-CoA hydratase / 3-hydroxybutyryl-CoA epimerase: BTHA_477; 3-hydroxyacyl-CoA dehydrogenase: BTHA_3417.
24. 3-Oxohexanoyl-CoA <=> Butanoyl-CoA + Acetyl-CoA. Acetyl-CoA + Butanoyl-CoA <=> CoA + 3-Oxohexanoyl-CoA (R01177, EC 2.3.1.16, 2.3.1.9). Catalysed by acetyl-CoA C-acetyltransferase: BTHA_1977, BTHA_2086, BTHA_89; acetyl-CoA acyltransferase: BTHA_3416.
25. Butanoyl-CoA <=> Crotonoyl-CoA. Reaction R01175.
26. Crotonoyl-CoA <=> (S)-3-Hydroxybutanoyl-CoA. (S)-3-Hydroxybutanoyl-CoA <=> Crotonoyl-CoA + H2O (R03026, EC 4.2.1.17). Catalysed by enoyl-CoA hydratase: BTHA_881; 3-hydroxyacyl-CoA dehydrogenase / enoyl-CoA hydratase / 3-hydroxybutyryl-CoA epimerase: BTHA_477.
27. (S)-3-Hydroxybutanoyl-CoA <=> Acetoacetyl-CoA. (S)-3-Hydroxybutanoyl-CoA + NAD+ <=> Acetoacetyl-CoA + NADH + H+ (R01975, EC 1.1.1.35). Catalysed by 3-hydroxyacyl-CoA dehydrogenase / enoyl-CoA hydratase / 3-hydroxybutyryl-CoA epimerase: BTHA_477; 3-hydroxyacyl-CoA dehydrogenase: BTHA_3417.
28. Acetoacetyl-CoA <=> Acetyl-CoA. 2 Acetyl-CoA <=> CoA + Acetoacetyl-CoA (R00238, EC 2.3.1.16, 2.3.1.9). Catalysed by acetyl-CoA C-acetyltransferase: BTHA_1977, BTHA_2086, BTHA_89; acetyl-CoA acyltransferase: BTHA_3416.

## Tetrahydrofolate biosynthesis, GTP => THF (module M00126, complete in this genome)
1. GTP <=> Formamidopyrimidine nucleoside triphosphate. GTP + H2O <=> Formamidopyrimidine nucleoside triphosphate (R00428, EC 3.5.4.16). Catalysed by GTP cyclohydrolase IA: folE (BTHA_5052); GTP cyclohydrolase IB: folE2 (BTHA_4476).
2. Formamidopyrimidine nucleoside triphosphate <=> 2,5-Diaminopyrimidine nucleoside triphosphate. Formamidopyrimidine nucleoside triphosphate + H2O <=> 2,5-Diaminopyrimidine nucleoside triphosphate + Formate (R05046, EC 3.5.4.16). Catalysed by GTP cyclohydrolase IA: folE; GTP cyclohydrolase IB: folE2.
3. 2,5-Diaminopyrimidine nucleoside triphosphate <=> 2,5-Diamino-6-(5'-triphosphoryl-3',4'-trihydroxy-2'-oxopentyl)-amino-4-oxopyrimidine (R05048, EC 3.5.4.16). Catalysed by GTP cyclohydrolase IA: folE; GTP cyclohydrolase IB: folE2.
4. 2,5-Diamino-6-(5'-triphosphoryl-3',4'-trihydroxy-2'-oxopentyl)-amino-4-oxopyrimidine <=> 7,8-Dihydroneopterin 3'-triphosphate. 7,8-Dihydroneopterin 3'-triphosphate + H2O <=> 2,5-Diamino-6-(5'-triphosphoryl-3',4'-trihydroxy-2'-oxopentyl)-amino-4-oxopyrimidine (R04639, EC 3.5.4.16). Catalysed by GTP cyclohydrolase IA: folE; GTP cyclohydrolase IB: folE2.
5. 7,8-Dihydroneopterin 3'-triphosphate <=> Dihydroneopterin phosphate. 7,8-Dihydroneopterin 3'-triphosphate + H2O <=> Dihydroneopterin phosphate + Diphosphate (R04638, EC 3.6.1.67). Catalysed by dihydroneopterin triphosphate diphosphatase: BTHA_3421.
6. Dihydroneopterin phosphate <=> 7,8-Dihydroneopterin. Reaction R04621.
Alternative to steps 5-6: 7,8-Dihydroneopterin 3'-triphosphate <=> 7,8-Dihydroneopterin. 7,8-Dihydroneopterin 3'-triphosphate + 3 H2O <=> 7,8-Dihydroneopterin + 3 Orthophosphate (R04620, EC 3.1.3.1). Catalysed by alkaline phosphatase: BTHA_100, BTHA_99.
7. 7,8-Dihydroneopterin <=> 6-(Hydroxymethyl)-7,8-dihydropterin. 7,8-Dihydroneopterin <=> Glycolaldehyde + 6-(Hydroxymethyl)-7,8-dihydropterin (R03504, EC 4.1.2.25). Catalysed by 7,8-dihydroneopterin aldolase/epimerase/oxygenase: BTHA_4092.
8. 6-(Hydroxymethyl)-7,8-dihydropterin <=> 6-Hydroxymethyl-7,8-dihydropterin diphosphate. ATP + 6-(Hydroxymethyl)-7,8-dihydropterin <=> AMP + 6-Hydroxymethyl-7,8-dihydropterin diphosphate (R03503, EC 2.7.6.3). Catalysed by 2-amino-4-hydroxy-6-hydroxymethyldihydropteridine diphosphokinase: folK (BTHA_1095).
9. From the product of step 7: 6-(Hydroxymethyl)-7,8-dihydropterin <=> Dihydropteroate. 6-(Hydroxymethyl)-7,8-dihydropterin + 4-Aminobenzoate <=> Dihydropteroate + H2O (R03066, EC 2.5.1.15). Catalysed by dihydropteroate synthase: folP (BTHA_2610).
10. From the product of step 8: 6-Hydroxymethyl-7,8-dihydropterin diphosphate <=> Dihydropteroate. 6-Hydroxymethyl-7,8-dihydropterin diphosphate + 4-Aminobenzoate <=> Diphosphate + Dihydropteroate (R03067, EC 2.5.1.15). Catalysed by dihydropteroate synthase: folP.
11. Dihydropteroate <=> Dihydrofolate. ATP + Dihydropteroate + L-Glutamate <=> ADP + Orthophosphate + Dihydrofolate (R02237, EC 6.3.2.12, 6.3.2.17). Catalysed by dihydrofolate synthase / folylpolyglutamate synthase: folC (BTHA_4410).
12. Dihydrofolate <=> Tetrahydrofolate. Tetrahydrofolate + NAD+ <=> Dihydrofolate + NADH + H+ (R00936, EC 1.5.1.3). Catalysed by dihydrofolate reductase: BTHA_1461. Alternatively: Tetrahydrofolate + NADP+ <=> Dihydrofolate + NADPH + H+ (R00939, EC 1.5.1.3). Catalysed by dihydrofolate reductase: BTHA_1461.

## Citrate cycle (TCA cycle, Krebs cycle) (module M00009, complete in this genome)
1. Acetyl-CoA + Oxaloacetate <=> Citrate. Citrate + CoA <=> Acetyl-CoA + H2O + Oxaloacetate (R00351, EC 2.3.3.1, 2.3.3.5). Catalysed by citrate synthase: BTHA_3169, gltA (BTHA_4428); 2-methylcitrate synthase: BTHA_5282.
2. Citrate <=> Isocitrate. Citrate <=> cis-Aconitate + H2O (R01325, EC 4.2.1.3). Catalysed by aconitate hydratase A / 2-methylisocitrate dehydratase: acnA (BTHA_4439). Then: Isocitrate <=> cis-Aconitate + H2O (R01900, EC 4.2.1.3). Catalysed by aconitate hydratase A / 2-methylisocitrate dehydratase: acnA. Alternatively: Citrate <=> Isocitrate (R01324, EC 4.2.1.3). Catalysed by aconitate hydratase A / 2-methylisocitrate dehydratase: acnA.
3. Isocitrate <=> 2-Oxoglutarate. Isocitrate + NADP+ <=> Oxalosuccinate + NADPH + H+ (R01899, EC 1.1.1.42). Catalysed by isocitrate dehydrogenase: icd (BTHA_3162). Then: Oxalosuccinate <=> 2-Oxoglutarate + CO2 (R00268, EC 1.1.1.42). Catalysed by isocitrate dehydrogenase: icd. Alternatively: Isocitrate + NADP+ <=> 2-Oxoglutarate + CO2 + NADPH + H+ (R00267, EC 1.1.1.42). Catalysed by isocitrate dehydrogenase: icd.
4. 2-Oxoglutarate + Enzyme N6-(lipoyl)lysine => [Dihydrolipoyllysine-residue succinyltransferase] S-succinyldihydrolipoyllysine. 2-Oxoglutarate + Thiamin diphosphate <=> 3-Carboxy-1-hydroxypropyl-ThPP + CO2 (R00621, EC 1.2.4.2). Catalysed by 2-oxoglutarate dehydrogenase E1 component: sucA (BTHA_2430). Then: 3-Carboxy-1-hydroxypropyl-ThPP + Enzyme N6-(lipoyl)lysine <=> [Dihydrolipoyllysine-residue succinyltransferase] S-succinyldihydrolipoyllysine + Thiamin diphosphate (R03316, EC 1.2.4.2). Catalysed by 2-oxoglutarate dehydrogenase E1 component: sucA. Alternatively: 2-Oxoglutarate + Enzyme N6-(lipoyl)lysine <=> [Dihydrolipoyllysine-residue succinyltransferase] S-succinyldihydrolipoyllysine + CO2 (R01700, EC 1.2.4.2). Catalysed by 2-oxoglutarate dehydrogenase E1 component: sucA.
5. [Dihydrolipoyllysine-residue succinyltransferase] S-succinyldihydrolipoyllysine => Succinyl-CoA + Enzyme N6-(dihydrolipoyl)lysine. Succinyl-CoA + Enzyme N6-(dihydrolipoyl)lysine <=> CoA + [Dihydrolipoyllysine-residue succinyltransferase] S-succinyldihydrolipoyllysine (R02570, EC 2.3.1.61). Catalysed by 2-oxoglutarate dehydrogenase E2 component (dihydrolipoamide succinyltransferase): sucB (BTHA_2429).
6. Enzyme N6-(dihydrolipoyl)lysine <=> Enzyme N6-(lipoyl)lysine. Enzyme N6-(dihydrolipoyl)lysine + NAD+ <=> Enzyme N6-(lipoyl)lysine + NADH + H+ (R07618, EC 1.8.1.4). Catalysed by dihydrolipoyl dehydrogenase: lpdA (BTHA_1670), lpdA (BTHA_2428), lpdA (BTHA_5169).
7. Succinyl-CoA <=> Succinate. ATP + Succinate + CoA <=> ADP + Orthophosphate + Succinyl-CoA (R00405, EC 6.2.1.5). Catalysed by succinyl-CoA synthetase alpha subunit: sucD (BTHA_3325); succinyl-CoA synthetase beta subunit: sucC (BTHA_3326). Alternatively: Succinyl-CoA + Acetate <=> Acetyl-CoA + Succinate (R10343, EC 2.8.3.18). Catalysed by succinyl-CoA:acetate CoA-transferase: BTHA_5558.
8. Succinate <=> Fumarate. Quinone + Succinate <=> Hydroquinone + Fumarate (R02164, EC 1.3.5.1). Catalysed by succinate dehydrogenase flavoprotein subunit: sdhA (BTHA_4431); succinate dehydrogenase iron-sulfur subunit: BTHA_4726; succinate dehydrogenase cytochrome b subunit: sdhC (BTHA_4433); succinate dehydrogenase membrane anchor subunit: sdhD (BTHA_4432).
9. Fumarate <=> (S)-Malate. (S)-Malate <=> Fumarate + H2O (R01082, EC 4.2.1.2). Catalysed by fumarate hydratase, class I: BTHA_5458; fumarate hydratase, class II: fumC (BTHA_1470).
10. (S)-Malate <=> Oxaloacetate. (S)-Malate + NAD+ <=> Oxaloacetate + NADH + H+ (R00342, EC 1.1.1.37). Catalysed by malate dehydrogenase: mdh (BTHA_3580), mdh (BTHA_4435).

## De novo purine biosynthesis, PRPP + glutamine => IMP (module M00048, complete in this genome)
1. 5-Phospho-alpha-D-ribose 1-diphosphate + L-Glutamine <=> 5-Phosphoribosylamine. 5-Phosphoribosylamine + Diphosphate + L-Glutamate <=> L-Glutamine + 5-Phospho-alpha-D-ribose 1-diphosphate + H2O (R01072, EC 2.4.2.14). Catalysed by amidophosphoribosyltransferase: purF (BTHA_4407).
2. 5-Phosphoribosylamine <=> 5'-Phosphoribosylglycinamide. ATP + 5-Phosphoribosylamine + Glycine <=> ADP + Orthophosphate + 5'-Phosphoribosylglycinamide (R04144, EC 6.3.4.13). Catalysed by phosphoribosylamine---glycine ligase: purD (BTHA_2899).
3. 5'-Phosphoribosylglycinamide <=> 5'-Phosphoribosyl-N-formylglycinamide. 10-Formyltetrahydrofolate + 5'-Phosphoribosylglycinamide <=> Tetrahydrofolate + 5'-Phosphoribosyl-N-formylglycinamide (R04325, EC 2.1.2.2). Catalysed by phosphoribosylglycinamide formyltransferase 1: purN (BTHA_3148). Alternatively: Formate + ATP + 5'-Phosphoribosylglycinamide <=> ADP + Orthophosphate + 5'-Phosphoribosyl-N-formylglycinamide (R06974, EC 6.3.1.21). Catalysed by phosphoribosylglycinamide formyltransferase 2: purT (BTHA_2935).
4. 5'-Phosphoribosyl-N-formylglycinamide <=> 2-(Formamido)-N1-(5'-phosphoribosyl)acetamidine. ATP + 5'-Phosphoribosyl-N-formylglycinamide + L-Glutamine + H2O <=> ADP + Orthophosphate + 2-(Formamido)-N1-(5'-phosphoribosyl)acetamidine + L-Glutamate (R04463, EC 6.3.5.3). Catalysed by phosphoribosylformylglycinamidine synthase: purL (BTHA_1968).
5. 2-(Formamido)-N1-(5'-phosphoribosyl)acetamidine <=> Aminoimidazole ribotide. ATP + 2-(Formamido)-N1-(5'-phosphoribosyl)acetamidine <=> ADP + Orthophosphate + Aminoimidazole ribotide (R04208, EC 6.3.3.1). Catalysed by phosphoribosylformylglycinamidine cyclo-ligase: purM (BTHA_1099).
6. Aminoimidazole ribotide <=> 5-Carboxyamino-1-(5-phospho-D-ribosyl)imidazole. ATP + Aminoimidazole ribotide + HCO3- <=> ADP + Orthophosphate + 5-Carboxyamino-1-(5-phospho-D-ribosyl)imidazole (R07404, EC 6.3.4.18). Catalysed by 5-(carboxyamino)imidazole ribonucleotide synthase: purK (BTHA_3253).
7. 5-Carboxyamino-1-(5-phospho-D-ribosyl)imidazole <=> 1-(5-Phospho-D-ribosyl)-5-amino-4-imidazolecarboxylate (R07405, EC 5.4.99.18). Catalysed by 5-(carboxyamino)imidazole ribonucleotide mutase: purE (BTHA_3254).
8. 1-(5-Phospho-D-ribosyl)-5-amino-4-imidazolecarboxylate <=> 1-(5'-Phosphoribosyl)-5-amino-4-(N-succinocarboxamide)-imidazole. ATP + 1-(5-Phospho-D-ribosyl)-5-amino-4-imidazolecarboxylate + L-Aspartate <=> ADP + Orthophosphate + 1-(5'-Phosphoribosyl)-5-amino-4-(N-succinocarboxamide)-imidazole (R04591, EC 6.3.2.6). Catalysed by phosphoribosylaminoimidazole-succinocarboxamide synthase: purC (BTHA_3255).
9. 1-(5'-Phosphoribosyl)-5-amino-4-(N-succinocarboxamide)-imidazole <=> 1-(5'-Phosphoribosyl)-5-amino-4-imidazolecarboxamide. 1-(5'-Phosphoribosyl)-5-amino-4-(N-succinocarboxamide)-imidazole <=> Fumarate + 1-(5'-Phosphoribosyl)-5-amino-4-imidazolecarboxamide (R04559, EC 4.3.2.2). Catalysed by adenylosuccinate lyase: purB (BTHA_1005).
10. 1-(5'-Phosphoribosyl)-5-amino-4-imidazolecarboxamide <=> 1-(5'-Phosphoribosyl)-5-formamido-4-imidazolecarboxamide. 10-Formyltetrahydrofolate + 1-(5'-Phosphoribosyl)-5-amino-4-imidazolecarboxamide <=> Tetrahydrofolate + 1-(5'-Phosphoribosyl)-5-formamido-4-imidazolecarboxamide (R04560, EC 2.1.2.3). Catalysed by phosphoribosylaminoimidazolecarboxamide formyltransferase / IMP cyclohydrolase: purH (BTHA_1033).
11. 1-(5'-Phosphoribosyl)-5-formamido-4-imidazolecarboxamide <=> IMP. IMP + H2O <=> 1-(5'-Phosphoribosyl)-5-formamido-4-imidazolecarboxamide (R01127, EC 3.5.4.10). Catalysed by phosphoribosylaminoimidazolecarboxamide formyltransferase / IMP cyclohydrolase: purH.

## Valine/isoleucine biosynthesis, pyruvate => valine / 2-oxobutanoate => isoleucine (module M00019, complete in this genome)
1. Pyruvate <=> (S)-2-Acetolactate. (S)-2-Acetolactate + CO2 <=> 2 Pyruvate (R00226, EC 2.2.1.6). Catalysed by acetolactate synthase I/II/III large subunit: BTHA_4595; acetolactate synthase I/III small subunit: ilvN (BTHA_2865).
2. (S)-2-Acetolactate <=> 3-Hydroxy-3-methyl-2-oxobutanoic acid (R05071, EC 1.1.1.86). Catalysed by ketol-acid reductoisomerase: ilvC (BTHA_2864), BTHA_5380.
3. 3-Hydroxy-3-methyl-2-oxobutanoic acid => (R)-2,3-Dihydroxy-3-methylbutanoate. (R)-2,3-Dihydroxy-3-methylbutanoate + NADP+ <=> 3-Hydroxy-3-methyl-2-oxobutanoic acid + NADPH + H+ (R04440, EC 1.1.1.86). Catalysed by ketol-acid reductoisomerase: ilvC, BTHA_5380.
